A KEGG organism pathway
Organism: Pseudomonas aeruginosa NCGM2.S1 (Prokaryotes > Bacteria > other Gammaproteobacteria > Pseudomonas)
Derived from the reference map by orthology, which does not show that the pathway is active here.

Reaction sequence 1
1. Benzoate => (1R,6S)-1,6-Dihydroxycyclohexa-2,4-diene-1-carboxylate. Benzoate + NADH + H+ + Oxygen <=> (1R,6S)-1,6-Dihydroxycyclohexa-2,4-diene-1-carboxylate + NAD+ (R05621, EC 1.14.12.10). Catalysed by benzoate/toluate 1,2-dioxygenase subunit alpha: xylX (NCGM2_3523); benzoate/toluate 1,2-dioxygenase subunit beta: xylY (NCGM2_3522); benzoate/toluate 1,2-dioxygenase reductase component: xylZ (NCGM2_3521).
2. (1R,6S)-1,6-Dihydroxycyclohexa-2,4-diene-1-carboxylate => Catechol. (1R,6S)-1,6-Dihydroxycyclohexa-2,4-diene-1-carboxylate + NAD+ <=> Catechol + NADH + CO2 + H+ (R00813, EC 1.3.1.25). Catalysed by dihydroxycyclohexadiene carboxylate dehydrogenase: benD (NCGM2_3520).
3. New starting compound: Toluate => cis-1,2-Dihydroxy-4-methylcyclohexa-3,5-diene-1-carboxylate. Toluate + Oxygen + NADH + H+ <=> cis-1,2-Dihydroxy-4-methylcyclohexa-3,5-diene-1-carboxylate + NAD+ (R05290, EC 1.14.12.-). Catalysed by benzoate/toluate 1,2-dioxygenase subunit alpha: xylX; benzoate/toluate 1,2-dioxygenase subunit beta: xylY; benzoate/toluate 1,2-dioxygenase reductase component: xylZ.
4. cis-1,2-Dihydroxy-4-methylcyclohexa-3,5-diene-1-carboxylate => 4-Methylcatechol. cis-1,2-Dihydroxy-4-methylcyclohexa-3,5-diene-1-carboxylate + NAD+ <=> 4-Methylcatechol + CO2 + NADH + H+ (R05292, EC 1.3.1.67). Catalysed by dihydroxycyclohexadiene carboxylate dehydrogenase: benD.
5. New starting compound: o-Toluate => 1,2-Dihydroxy-6-methylcyclohexa-3,5-dienecarboxylate. o-Toluate + Oxygen + NADH + H+ <=> 1,2-Dihydroxy-6-methylcyclohexa-3,5-dienecarboxylate + NAD+ (R05428, EC 1.14.12.-). Catalysed by benzoate/toluate 1,2-dioxygenase subunit alpha: xylX; benzoate/toluate 1,2-dioxygenase subunit beta: xylY; benzoate/toluate 1,2-dioxygenase reductase component: xylZ.
6. 1,2-Dihydroxy-6-methylcyclohexa-3,5-dienecarboxylate => 2,3-Dihydroxytoluene. 1,2-Dihydroxy-6-methylcyclohexa-3,5-dienecarboxylate + NAD+ <=> 2,3-Dihydroxytoluene + NADH + CO2 + H+ (R05314, EC 1.3.1.68). Catalysed by dihydroxycyclohexadiene carboxylate dehydrogenase: benD.
7. New starting compound: m-Methylbenzoate => 1,6-Dihydroxy-5-methylcyclohexa-2,4-dienecarboxylate. m-Methylbenzoate + NADH + Oxygen + H+ <=> 1,6-Dihydroxy-5-methylcyclohexa-2,4-dienecarboxylate + NAD+ (R05665, EC 1.14.12.-). Catalysed by benzoate/toluate 1,2-dioxygenase subunit alpha: xylX; benzoate/toluate 1,2-dioxygenase subunit beta: xylY; benzoate/toluate 1,2-dioxygenase reductase component: xylZ.
8. 1,6-Dihydroxy-5-methylcyclohexa-2,4-dienecarboxylate => 2,3-Dihydroxytoluene. 1,6-Dihydroxy-5-methylcyclohexa-2,4-dienecarboxylate + NAD+ <=> 2,3-Dihydroxytoluene + CO2 + NADH + H+ (R05309, EC 1.3.1.-). Catalysed by dihydroxycyclohexadiene carboxylate dehydrogenase: benD.

Further reactions
  p-Cumate => cis-2,3-Dihydroxy-2,3-dihydro-p-cumate. p-Cumate + Oxygen + NADH + H+ <=> cis-2,3-Dihydroxy-2,3-dihydro-p-cumate + NAD+ (R05247, EC 1.14.12.25). Catalysed by p-cumate 2,3-dioxygenase subunit alpha: NCGM2_3063; p-cumate 2,3-dioxygenase subunit beta: NCGM2_3065.
  Toluate => cis-1,2-Dihydroxy-4-methylcyclohexa-3,5-diene-1-carboxylate. Toluate + Oxygen + NADPH + H+ <=> cis-1,2-Dihydroxy-4-methylcyclohexa-3,5-diene-1-carboxylate + NADP+ (R05291, EC 1.14.12.-). Catalysed by benzoate/toluate 1,2-dioxygenase subunit alpha: xylX; benzoate/toluate 1,2-dioxygenase subunit beta: xylY; benzoate/toluate 1,2-dioxygenase reductase component: xylZ.
  cis-1,2-Dihydroxy-4-methylcyclohexa-3,5-diene-1-carboxylate => 4-Methylcatechol. cis-1,2-Dihydroxy-4-methylcyclohexa-3,5-diene-1-carboxylate + NADP+ <=> 4-Methylcatechol + CO2 + NADPH + H+ (R05293, EC 1.3.1.67). Catalysed by dihydroxycyclohexadiene carboxylate dehydrogenase: benD.

The pathway described above: Xylene degradation - Pseudomonas aeruginosa NCGM2.S1
KEGG pathway pnc00622
Class: Metabolism > Xenobiotics biodegradation and metabolism

Modules complete in this genome
  Benzoate degradation, benzoate => catechol / methylbenzoate => methylcatechol (M00551)
